# Phospholipid Biosynthesis CL(16:1(9Z)/16:0/14:0/14:0) (SMP0121795, PW123103)

Organism: Pseudomonas aeruginosa
Category: Metabolite Pathway / Metabolic
Propagated by homology from SMP0001485

## Description
Phospholipids are membrane components in P. aeruginosa. All phospholipids contain sn-glycerol-3-phosphate esterified with fatty acids at the sn-1 and sn-2 positions. The reaction starts from a glycerone phosphate (dihydroxyacetone phosphate) produced in glycolysis. The glycerone phosphate is transformed into an sn-glycerol 3-phosphate (glycerol 3 phosphate) by NADPH-driven glycerol-3-phosphate dehydrogenase. sn-Glycerol 3-phosphate is transformed to a 1-acyl-sn-glycerol 3-phosphate (lysophosphatidic acid). This can be achieved by an sn-glycerol-3-phosphate acyltransferase that interacts either with a long-chain acyl-CoA or with an acyl-[acp]. The 1-acyl-sn-glycerol 3-phosphate is transformed into a 1,2-diacyl-sn-glycerol 3-phosphate (phosphatidic acid) through a 1-acylglycerol-3-phosphate O-acyltransferase. This compound is then converted into a CPD-diacylglycerol through a CTP phosphatidate cytididyltransferase. CPD-diacylglycerol can be transformed either into an L-1-phosphatidylserine or an L-1-phosphatidylglycerol-phosphate through a phosphatidylserine synthase or a phosphatidylglycerophosphate synthase, respectively. The L-1-phosphatidylserine transforms into L-1-phosphatidylethanolamine through a phosphatidylserine decarboxylase. On the other hand, L-1-phosphatidylglycerol-phosphate gets transformed into an L-1-phosphatidyl-glycerol through a phosphatidylglycerophosphatase. These 2 products combine to produce a cardiolipin and an ethanolamine. The L-1 phosphatidyl-glycerol can also interact with cardiolipin synthase resulting in a glycerol and a cardiolipin.

## Proteins
Cardiolipin synthase A (clsA, B7V5T6); acyl-[acp]; Phosphatidylserine decarboxylase proenzyme (psd, A6VD70); Glycerol-3-phosphate acyltransferase (plsB, B7V2U0)

## Metabolites
CDP-DG(14:0/14:0); CDP-DG(16:1(9Z)/16:0); CL(16:1(9Z)/16:0/14:0/14:0); Carbon dioxide; Coenzyme A; Cytidine monophosphate; Cytidine triphosphate; Dihydroxyacetone phosphate; Ethanolamine; Glycerol; Glycerol 3-phosphate; Hydrogen Ion; L-Serine; LPA(16:1(9Z)/0:0); NADP; NADPH; PA(16:1(9Z)/16:0); PE(16:1(9Z)/16:0); PG(14:0/14:0); PG(16:1(9Z)/16:0); PGP(14:0/14:0); PS(16:1(9Z)/16:0); Palmitoleyl-CoA; Palmityl-CoA; Phosphate; Pyrophosphate; Water; a holo-[acyl-carrier protein]

## Reactions
1. Dihydroxyacetone phosphate + Hydrogen Ion + NADPH => NADP + Glycerol 3-phosphate; enzyme: glycerol-3-phosphate dehydrogenase (aerobic); EC 1.1.1.94
2. CDP-DG(14:0/14:0) + Glycerol 3-phosphate => Cytidine monophosphate + Hydrogen Ion + PGP(14:0/14:0); EC 2.7.8.5
3. Water + PGP(14:0/14:0) => PG(14:0/14:0) + Phosphate; enzyme: phosphatidylglycerophosphatase
4. PG(16:1(9Z)/16:0) + PG(14:0/14:0) => Glycerol + CL(16:1(9Z)/16:0/14:0/14:0); enzyme: cardiolipin synthase (clsA); EC 2.7.8.-
5. Palmitoleyl-CoA + Glycerol 3-phosphate => Coenzyme A + LPA(16:1(9Z)/0:0); enzyme: Glycerol-3-phosphate acyltransferase (plsB)
6. LPA(16:1(9Z)/0:0) + Palmityl-CoA => Coenzyme A + PA(16:1(9Z)/16:0)
7. Cytidine triphosphate + Hydrogen Ion + PA(16:1(9Z)/16:0) => CDP-DG(16:1(9Z)/16:0) + Pyrophosphate
8. L-Serine + CDP-DG(16:1(9Z)/16:0) => Cytidine monophosphate + Hydrogen Ion + PS(16:1(9Z)/16:0)
9. Hydrogen Ion + PS(16:1(9Z)/16:0) => PE(16:1(9Z)/16:0) + Carbon dioxide; enzyme: Phosphatidylserine decarboxylase proenzyme (psd)
10. PE(16:1(9Z)/16:0) + PG(14:0/14:0) => Ethanolamine + CL(16:1(9Z)/16:0/14:0/14:0)
11. LPA(16:1(9Z)/0:0) + acyl-[acp] => a holo-[acyl-carrier protein] + PA(16:1(9Z)/16:0); EC 2.3.1.51
12. acyl-[acp] + Glycerol 3-phosphate => a holo-[acyl-carrier protein] + LPA(16:1(9Z)/0:0); enzyme: Glycerol-3-phosphate acyltransferase (plsB); EC 2.3.1.15

## Linked pathways
Glycolysis and Pyruvate Dehydrogenase (SMP0000807) via Dihydroxyacetone phosphate

## References
PMID 17038190, PMID 28767643, PMID 8654980, PMID 10984043, PMID 19047519